AGORA 1.03 Lachnospiraceae bacterium sp. 8_1_57FAA: Purine catabolism
Organism: Lachnospiraceae bacterium sp. 8_1_57FAA
11 reactions and 5 genes.

- 5-amino-1-(5-phospho-D-ribosyl)imidazole-4-carboxylate + H+ => 5-amino-1-(5-phospho-D-ribosyl)imidazole + CO2 in the cytosol. 5aizc decarboxylase, encoded by 665951.3.peg.1788.
- 5-Hydroxy-2-oxo-4-ureido-2,5-dihydro-1H-imidazole-5-carboxylate + H+ => (R)-Allantoin + CO2 in the cytosol. R06605 (unclear reaction, KEGG), no gene assigned.
- 5-Hydroxy-2-oxo-4-ureido-2,5-dihydro-1H-imidazole-5-carboxylate + H+ => Allantoin + CO2 in the cytosol. 2-oxo-4-hydroxy-4-carboxy-5-ureidoimidazoline decarboxylase, no gene assigned.
- 5-Hydroxyisourate + H2O <=> Allantoin + CO2 in the cytosol. RE3352C, no gene assigned.
- 2-deoxyadenosine + phosphate <=> 2-Deoxy-D-ribose 1-phosphate + Adenine in the cytosol. Purine-Nucleoside Phosphorylase (Deoxyadenosine) (EC 2.4.2.1), encoded by 665951.3.peg.290.
- Deoxyguanosine + phosphate <=> 2-Deoxy-D-ribose 1-phosphate + Guanine in the cytosol. Purine-Nucleoside Phosphorylase (Deoxyguanosine) (EC 2.4.2.1, 2.4.2.4), encoded by 665951.3.peg.290.
- Deoxyinosine + phosphate <=> 2-Deoxy-D-ribose 1-phosphate + Hypoxanthine in the cytosol. Purine-Nucleoside Phosphorylase (Deoxyinosine) (EC 2.4.2.1, 2.4.2.4), encoded by 665951.3.peg.290.
- Inosine + phosphate <=> Hypoxanthine + alpha-D-Ribose 1-phosphate in the cytosol. Purine-Nucleoside Phosphorylase (Inosine) (EC 2.4.2.1, 2.4.2.15), encoded by 665951.3.peg.290.
- Guanosine + phosphate <=> Guanine + alpha-D-Ribose 1-phosphate in the cytosol. Purine-Nucleoside Phosphorylase (Guanosine) (EC 2.4.2.1, 2.4.2.15), encoded by 665951.3.peg.290.
- Guanine + H2O + H+ => Ammonium + Xanthine in the cytosol. Guanine Deaminase (EC 3.5.4.3), encoded by 665951.3.peg.2713.
- 5-Phospho-alpha-D-ribose 1-diphosphate + Xanthine => Diphosphate + Xanthosine 5-phosphate in the cytosol. xanthine phosphoribosyltransferase (EC 2.4.2.22, 2.4.2.8), encoded by 665951.3.peg.2147 or 665951.3.peg.2543.

Genes: 665951.3.peg.1788, 665951.3.peg.2713, 665951.3.peg.290, 665951.3.peg.2147, 665951.3.peg.2543